Benzoxazinoid biosynthesis in Eubacterium rectale (strain ATCC 33656 / VPI 0990)
Subsystem of Path2Models BMID000000140295, a genome-scale metabolic model of Eubacterium rectale (strain ATCC 33656 / VPI 0990). It holds 1 reaction and 1 gene.
The model assigns no subsystems; reactions are grouped by the KEGG pathway of their KEGG reaction, so a group may be only a fragment of its pathway. Arrows are two-way because the pipeline did not curate directions.

1. (1S,2R)-1-C-(indol-3-yl)glycerol 3-phosphate D-glyceraldehyde-3-phosphate-lyase (MNXR5141_i), EC 4.1.2.8, 4.2.1.20
   indole + D-glyceraldehyde 3-phosphate ⇌ (1S,2R)-1-C-(indol-3-yl)glycerol 3-phosphate(2-)  (intracellular)
   Genes: EUBREC_2975